One subsystem of AGORA2 Bacteroides sp 2 2 4, a genome-scale metabolic model of Bacteroides sp 2 2 4, version 2.01: 16 reactions and 22 genes.

1. Adenosylhomocysteinase, EC 3.3.1.1
   S-Adenosyl-L-homocysteine + H2O <=> Adenosine + L-homocysteine  (cytosol)
   Genes: 469590.5.peg.4493
   MetaNetX MNXR578

2. O-Acetyl-L-homoserine acetate-lyase, EC 2.5.1.49
   O-Acetyl-L-homoserine + Reduced thioredoxin + thiosulfate(2-) <=> Acetate + H+ + L-homocysteine + Sulfite + Oxidized thioredoxin  (cytosol)
   Genes: 469590.5.peg.1145 or 469590.5.peg.3345 or 469590.5.peg.5167
   MetaNetX MNXR93985

3. cysteine synthase (Thiosulfate), EC 2.5.1.47
   O-Acetyl-L-serine + Reduced thioredoxin + thiosulfate(2-) <=> Acetate + L-cysteine + H+ + Sulfite + Oxidized thioredoxin  (cytosol)
   Genes: 469590.5.peg.1261 or 469590.5.peg.325
   MetaNetX MNXR82091

4. L-methionine-S-oxide reductase, reversible, EC 1.8.4.13, 1.8.4.14
   L-Methionine Sulfoxide + Reduced thioredoxin <=> H2O + L-methionine + Oxidized thioredoxin  (cytosol)
   Genes: 469590.5.peg.389
   MetaNetX MNXR83306

5. Methionine Adenosyltransferase, EC 2.5.1.6
   ATP + H2O + L-methionine => S-Adenosyl-L-methionine + phosphate + Diphosphate  (cytosol)
   Genes: 469590.5.peg.1431
   Rhea 21083; KEGG R00177; MetaNetX MNXR101407

6. Cystathionine Beta-Synthase, EC 4.2.1.22
   L-homocysteine + L-serine => L-cystathionine + H2O  (cytosol)
   Genes: 469590.5.1261_5.peg or 469590.5.325_5.peg
   Rhea 10115; KEGG R01290; MetaNetX MNXR97019

7. Cystathionine G-Lyase, EC 4.4.1.1
   L-cystathionine + H2O => 2-Oxobutanoate + L-cysteine + Ammonium  (cytosol)
   Rhea 14008; KEGG R01001; MetaNetX MNXR97012

8. cystathionine b-lyase, EC 4.4.1.8
   L-cystathionine + H2O => L-homocysteine + Ammonium + Pyruvate  (cytosol)
   Genes: 469590.5.450_18.peg
   MetaNetX MNXR93712

9. Methionine Synthase, EC 2.1.1.13
   5-Methyltetrahydrofolate + L-homocysteine => H+ + L-methionine + 5,6,7,8-Tetrahydrofolate  (cytosol)
   Genes: 469590.5.1012.peg or 469590.5.953.peg
   Rhea 11175; KEGG R00946; MetaNetX MNXR101481

10. S-adenosylhomocysteine nucleosidase reversible, EC 3.2.2.9
   S-Adenosyl-L-homocysteine + H2O <=> Adenine + S-Ribosyl-L-homocysteine  (cytosol)
   Genes: 469590.5.peg.2079
   MetaNetX MNXR579

11. O-acetylhomoserine (thiol)-lyase, EC 2.5.1.49
   O-Acetyl-L-homoserine + Hydrogen sulfide => Acetate + H+ + L-homocysteine  (cytosol)
   Genes: 469590.5.1145.peg or 469590.5.3345.peg or 469590.5.5167.peg
   MetaNetX MNXR30666

12. homoserine O-succinyltransferase, EC 2.3.1.46
   L-homoserine + Succinyl-CoA => CoA + O-Succinyl-L-homoserine  (cytosol)
   Genes: 469590.5.5150.peg
   MetaNetX MNXR3051

13. O-succinylhomoserine lyase (H2S), irreversible, EC 4.2.99.9
   Hydrogen sulfide + O-Succinyl-L-homoserine => H+ + L-homocysteine + Succinate  (cytosol)
   Genes: (469590.5.peg.1145 and 469590.5.peg.3345) or 469590.5.peg.5167
   MetaNetX MNXR32404

14. Serine acetyltransferase (EC 2.3.1.30)
   Acetyl-CoA + L-serine => O-Acetyl-L-serine + CoA  (cytosol)
   Genes: 469590.5.2946_1.peg or 469590.5.528_4.peg or 469590.5.906_4.peg
   MetaNetX MNXR4808

15. cysteine synthase, EC 2.5.1.47
   O-Acetyl-L-serine + Hydrogen sulfide => Acetate + L-cysteine + H+  (cytosol)
   Genes: 469590.5.1261_5.peg or 469590.5.325_5.peg
   MetaNetX MNXR30965

16. L-Serine Ammonia-Lyase Ec:4.3.1.17
   L-serine => Ammonium + Pyruvate  (cytosol)
   Genes: 469590.5.peg.1196
   MetaNetX MNXR84190

Subsystem: Methionine and cysteine metabolism